One subsystem of soybeangeorge (diCenzo-Lab/011_2023_Soybean_FBA), a genome-scale metabolic model of an organism or community that the file does not name: 3 reactions and 8 genes.
The model file names no subsystems; reactions are grouped by the subsystem or pathway that their identifiers have in BiGG, VMH, KEGG or MetaCyc, so a group may be only a fragment of its pathway.

reaction | equation | compartment | EC | gene rule | PMID
Leucocyanidin oxygenase | oxygen + 2-oxoglutarate + leucocyanidin => H+ + CO2 + succinate + 2 H2O + cyanidin | cytosol | - | - | -
malonyl-CoA:4-coumaroyl-CoA malonyltransferase (cyclizing, reducing) | 4 H+ + NADPH + 4-coumaryl-CoA + 3 malonyl-CoA => NADP+ + 3 CO2 + 4 CoA + H2O + isoliquiritigenin | cytosol | - | GN7V-43567 or GN7V-46272 or GN7V-46652 or GN7V-48148 or GN7V-52826 or GN7V-62450 or G-3771 or G-3782 | -
flavonoid,NADPH:oxygen oxidoreductase (3'-hydroxylating) | H+ + NADPH + oxygen + apigenin => NADP+ + H2O + luteolin | cytosol | - | - | -

Subsystem: Flavonoid biosynthesis